Path2Models BMID000000140911: Folate biosynthesis
Organism: Haloarcula hispanica (strain ATCC 33960 / DSM 4426 / JCM 8911 / NBRC 102182 / NCIMB 2187 / VKM B-1755)
19 reactions and 19 genes.
The model assigns no subsystems; reactions are grouped by the KEGG pathway of their KEGG reaction, so a group may be only a fragment of its pathway. Arrows are two-way because the pipeline did not curate directions.

reaction | equation | compartment | EC | gene rule | PMID
MNXR14999_i: dihydrofolate:NAD+ oxidoreductase | H(+) + NADH(2-) + folate <=> dihydrofolate(2-) + NAD(+) | intracellular | 1.5.1.3 | HAH_RS07280 or HAH_RS18295 | -
MNXR14705_i: 5,6,7,8-tetrahydrofolate:NAD+ oxidoreductase | H(+) + NADH(2-) + dihydrofolate(2-) <=> (6S)-5,6,7,8-tetrahydrofolate + NAD(+) | intracellular | 1.5.1.3 | HAH_RS07280 or HAH_RS18295 | -
MNXR14706_i: 5,6,7,8-tetrahydrofolate:NAD+ oxidoreductase | 2 H(+) + 2 NADH(2-) + folate <=> (6S)-5,6,7,8-tetrahydrofolate + 2 NAD(+) | intracellular | 1.5.1.3 | HAH_RS07280 or HAH_RS18295 | -
MNXR1561_i: 5,6,7,8-tetrahydrofolate:NADP+ oxidoreductase | H(+) + dihydrofolate(2-) + NADPH <=> NADP(+) + (6S)-5,6,7,8-tetrahydrofolate | intracellular | 1.5.1.3 | HAH_RS07280 or HAH_RS18295 or MetaCyc_GIY3_1494_MONOMER or MetaCyc_GIY3_3764_MONOMER | -
MNXR2269_i: dihydrofolate:NADP+ oxidoreductase | H(+) + NADPH + folate <=> dihydrofolate(2-) + NADP(+) | intracellular | 1.5.1.3 | HAH_RS07280 or HAH_RS18295 | -
MNXR14707_i: 5,6,7,8-tetrahydrofolate:NADP+ oxidoreductase | 2 H(+) + 2 NADPH + folate <=> 2 NADP(+) + (6S)-5,6,7,8-tetrahydrofolate | intracellular | 1.5.1.3 | HAH_RS07280 or HAH_RS18295 | -
MNXR61132_i: GTP 8,9-lyase (cyclic pyranopterin monophosphate-forming) | H2O + GTP <=> diphosphate(3-) + cyclic pyranopterin monophosphate hydrate | intracellular | 4.1.99.18 | moaC or moaA | -
MNXR61133_i: R09395 | cyclic pyranopterin monophosphate hydrate + 2 a sulfur acceptor <=> Molybdopterin | intracellular | - | HAH_RS03240 or HAH_RS08675 or HAH_RS12390 | -
MNXR55231_i: 2-amino-4-hydroxy-6-hydroxymethyl-7,8-dihydropteridine-diphosphate:4-aminobenzoate 2-amino-4-hydroxydihydropteridine-6-methenyltransferase | 2-Amino-4-hydroxy-6-hydroxymethyl-7,8-dihydropteridine diphosphate + 4-aminobenzoate <=> diphosphate(3-) + 7,8-dihydropteroate | intracellular | 2.5.1.15 | folP or HAH_RS04810 or folP or MetaCyc_GIY3_934_MONOMER or MetaCyc_GIY3_989_MONOMER or MetaCyc_GIY3_3750_MONOMER | -
MNXR1587_i: 2-amino-4-hydroxy-6-hydroxymethyl-7,8-dihydropteridine:4-aminobenzoate 2-amino-4-hydroxydihydropteridine-6-methenyltransferase | H2O + 7,8-dihydropteroate <=> 4-aminobenzoate + 2-amino-6-(hydroxymethyl)-7,8-dihydropteridin-4-ol | intracellular | 2.5.1.15 | folP or HAH_RS04810 or folP | -
MNXR1567_i: 2-amino-4-hydroxy-6-(D-erythro-1,2,3-trihydroxypropyl)-7,8-dihydropteridine glycolaldehyde-lyase | 7,8-dihydroneopterin <=> glycolaldehyde + 2-amino-6-(hydroxymethyl)-7,8-dihydropteridin-4-ol | intracellular | 4.1.2.25 | - | -
MNXR55638_i: ATP:2-amino-4-hydroxy-6-hydroxymethyl-7,8-dihydropteridine 6'-pyrophosphotransferase | H(+) + 2-Amino-4-hydroxy-6-hydroxymethyl-7,8-dihydropteridine diphosphate + AMP <=> ATP + 2-amino-6-(hydroxymethyl)-7,8-dihydropteridin-4-ol | intracellular | 2.7.6.3 | - | -
MNXR467_i: 4-amino-4-deoxychorismate pyruvate-lyase | H(+) + pyruvate + 4-aminobenzoate <=> 4-amino-4-deoxychorismate(1-) | intracellular | 4.1.3.38 | - | -
MNXR30623_i: chorismate:L-glutamine aminotransferase | chorismate(2-) + L-glutamine zwitterion <=> 4-amino-4-deoxychorismate(1-) + L-glutamate | intracellular | 2.6.1.85 | MetaCyc_GIY3_2804_MONOMER | -
MNXR19155_i: 7-carboxy-7-carbaguanine:ammonia ligase (ADP-forming) | H(+) + H2O + 7-cyano-7-deazaguanine + ADP + phosphate <=> NH4(+) + ATP + 7-carboxy-7-deazaguanine | intracellular | 6.3.4.20 | queC | -
MNXR61298_i: 6-carboxy-5,6,7,8-tetrahydropterin ammonia-lyase | H(+) + 6-carboxy-5,6,7,8-tetrahydropterin <=> NH4(+) + 7-carboxy-7-deazaguanine | intracellular | 4.3.99.3 | HAH_RS12865 | -
MNXR1716_i: R04621 | phosphate + 7,8-dihydroneopterin <=> 7,8-dihydroneopterin 3'-phosphate(2-) + H2O | intracellular | 3.6.1.- | - | -
MNXR4511_i: 2-amino-4-hydroxy-6-(erythro-1,2,3-trihydroxypropyl) dihydropteridine triphosphate lyase | H(+) + triphosphate(4-) + 6-pyruvoyl-5,6,7,8-tetrahydropterin <=> H(+) + 7,8-dihydroneopterin 3'-triphosphate(4-) | intracellular | 4.2.3.12 | HAH_RS12870 or MetaCyc_GIY3_2643_MONOMER | -
MNXR19140_i: 7,8-dihydroneopterin 3'-triphosphate acetaldehyde-lyase (6-carboxy-5,6,7,8-tetrahydropterin and triphosphate-forming) | H(+) + H2O + 7,8-dihydroneopterin 3'-triphosphate(4-) <=> 2 H(+) + 6-carboxy-5,6,7,8-tetrahydropterin + triphosphate(4-) + acetaldehyde | intracellular | 4.1.2.50 | HAH_RS12870 | -

Genes: HAH_RS07280, HAH_RS18295, MetaCyc_GIY3_1494_MONOMER, MetaCyc_GIY3_3764_MONOMER, folP, HAH_RS04810, MetaCyc_GIY3_934_MONOMER, MetaCyc_GIY3_989_MONOMER, MetaCyc_GIY3_3750_MONOMER, HAH_RS12870, MetaCyc_GIY3_2643_MONOMER, moaC, moaA, HAH_RS03240, HAH_RS08675, HAH_RS12390, HAH_RS12865, queC, MetaCyc_GIY3_2804_MONOMER